Citric acid cycle in Lactobacillus crispatus 125 2 CHN
Subsystem of AGORA2 Lactobacillus crispatus 125 2 CHN, a genome-scale metabolic model of Lactobacillus crispatus 125 2 CHN, version 2.01. It holds 4 reactions and 5 genes.
Reactions are grouped by the subsystem they have in other AGORA2 strains.

1. Citrate Lyase, EC 4.1.3.6
   Citrate -> Acetate + Oxaloacetate  (cytoplasm)
   Genes: 575595.3.peg.146 and 575595.3.peg.147 and 575595.3.peg.148

2. phosphoenolpyruvate carboxykinase, EC 4.1.1.49
   ATP + Oxaloacetate -> ADP + CO2 + Phosphoenolpyruvate  (cytoplasm)
   Genes: 575595.3.1917_20.peg

3. fumarate reductase, EC 1.3.99.1
   Fumarate + Ubiquinol-8 -> Ubiquinone-8 + Succinate  (cytoplasm)

4. Fumarase, EC 4.2.1.2
   Fumarate + H2O <-> L-malate  (cytoplasm)
   Genes: 575595.3.138_36.peg

Genes: 575595.3.peg.146, 575595.3.peg.147, 575595.3.peg.148, 575595.3.138_36.peg, 575595.3.1917_20.peg